A KEGG organism pathway
Organism: Pteropus vampyrus (Indian flying fox) (Eukaryotes > Animals > Mammals > Chiroptera)
Derived from the reference map by orthology, which does not show that the pathway is active here.

Interactions and regulation (reference wiring, genes placed by orthology):
* TP53 indirectly activates 120602827 [SCO2].
* SIRT6 inhibits MYC and HIF1A.
* KIT group (KIT, MET, RET, EGFR, ERBB2, NTRK1, NTRK3, PDGFRA, PDGFRB, FGFR1, FGFR2, FGFR3, FLT3) indirectly activates HRAS/KRAS/NRAS.
* HRAS/KRAS/NRAS activates RAF1.
* RAF1 activates MAP2K1/MAP2K2 by phosphorylation.
* MAP2K1/MAP2K2 activates MAPK1/MAPK3 by phosphorylation.
* MAPK1/MAPK3 activates MYC by phosphorylation.
* MYC induces expression of GLS/GLS2, SLC1A5, SLC2A2, SLC2A1, HK2 group (HK2, HKDC1, HK1, HK3), PGAM2/PGAM1, PKM and LDHA group (LDHA, LDHAL6B, LDHB, 120604563 [LDH]).
* TP53 has lost its interaction with 120602827 [SCO2].
* TP53 has lost its interaction with G6PD and SLC2A1/SLC2A2.
* SIRT6 has lost its interaction with MYC and HIF1A.
* HIF1A induces expression of SLC2A1, HK2 group, PGAM2/PGAM1, LDHA group, PKM, PFKL/PFKM/120609674 [pfkA] and PDK1.
* EGFR indirectly activates PIK3CB group (PIK3CB, PIK3CD, PIK3CA, PIK3R2, PIK3R1, 120620206 [PIK3R1_2_3]).
* PIK3CB group indirectly activates AKT2/AKT1/AKT3.
* AKT2/AKT1/AKT3 indirectly activates MTOR.
* MTOR indirectly activates HIF1A and SLC7A5.
* ERBB2 indirectly activates PIK3CB group.
* MET indirectly activates PIK3CB group.
* TP53 has lost its interaction with TIGAR and PTEN.
* PDK1 inhibits PDHA2/PDHA1/PDHB.

Genes:
* LDHA (120604536): L-lactate dehydrogenase A chain [K00016; EC 1.1.1.27]
* 120604563: L-lactate dehydrogenase C chain-like [K00016; EC 1.1.1.27]
* LDHAL6B (120611412): L-lactate dehydrogenase A-like 6B [K00016; EC 1.1.1.27]
* LDHB (120618368): L-lactate dehydrogenase B chain [K00016; EC 1.1.1.27]
* IDH1 (120587592): isocitrate dehydrogenase [NADP] cytoplasmic [K00031; EC 1.1.1.42]
* IDH2 (120599395): isocitrate dehydrogenase [NADP], mitochondrial [K00031; EC 1.1.1.42]
* G6PD (120605918): glucose-6-phosphate 1-dehydrogenase isoform X1 [K00036; EC 1.1.1.49, 1.1.1.363]
* PDHA2 (120587979): pyruvate dehydrogenase E1 component subunit alpha, testis-specific form, mitochondrial isoform X1 [K00161; EC 1.2.4.1]
* PDHA1 (120594235): pyruvate dehydrogenase E1 component subunit alpha, somatic form, mitochondrial [K00161; EC 1.2.4.1]
* PDHB (120599500): pyruvate dehydrogenase E1 component subunit beta, mitochondrial [K00162; EC 1.2.4.1]
* HK2 (120594630): hexokinase-2 [K00844; EC 2.7.1.1]
* HKDC1 (120609468): hexokinase HKDC1 isoform X1 [K00844; EC 2.7.1.1]
* HK1 (120609469): hexokinase-1 isoform X1 [K00844; EC 2.7.1.1]
* HK3 (120616551): hexokinase-3 [K00844; EC 2.7.1.1]
* PFKL (120598551): ATP-dependent 6-phosphofructokinase, liver type [K00850; EC 2.7.1.11]
* 120609674: ATP-dependent 6-phosphofructokinase, platelet type [K00850; EC 2.7.1.11]
* PFKM (120618224): ATP-dependent 6-phosphofructokinase, muscle type isoform X1 [K00850; EC 2.7.1.11]
* PKM (120597892): pyruvate kinase PKM isoform X1 [K00873; EC 2.7.1.40]
* PIK3CB (120582132): phosphatidylinositol 4,5-bisphosphate 3-kinase catalytic subunit beta isoform isoform X1 [K00922; EC 2.7.1.153]
* PIK3CD (120585845): LOW QUALITY PROTEIN: phosphatidylinositol 4,5-bisphosphate 3-kinase catalytic subunit delta isoform [K00922; EC 2.7.1.153]
* PIK3CA (120596984): LOW QUALITY PROTEIN: phosphatidylinositol 4,5-bisphosphate 3-kinase catalytic subunit alpha isoform [K00922; EC 2.7.1.153]
* PTEN (120609356): phosphatidylinositol 3,4,5-trisphosphate 3-phosphatase and dual-specificity protein phosphatase PTEN isoform X1 [K01110; EC 3.1.3.16, 3.1.3.48, 3.1.3.67]
* GLS (120587474): glutaminase kidney isoform, mitochondrial isoform X1 [K01425; EC 3.5.1.2]
* GLS2 (120604906): glutaminase liver isoform, mitochondrial isoform X1 [K01425; EC 3.5.1.2]
* PGAM2 (120589553): phosphoglycerate mutase 2 [K01834; EC 5.4.2.11]
* PGAM1 (120609248): phosphoglycerate mutase 1 [K01834; EC 5.4.2.11]
* PIK3R2 (120606549): phosphatidylinositol 3-kinase regulatory subunit beta [K02649]
* PIK3R1 (120608247): phosphatidylinositol 3-kinase regulatory subunit alpha isoform X1 [K02649]
* 120620206: phosphoinositide-3-kinase regulatory subunit alpha/beta/delta [K02649]
* HRAS (120584662): GTPase HRas isoform X1 [K02833]
* NTRK1 (120606120): high affinity nerve growth factor receptor isoform X1 [K03176; EC 2.7.10.1]
* EGFR (120602477): epidermal growth factor receptor [K04361; EC 2.7.10.1]
* FGFR1 (120595650): fibroblast growth factor receptor 1 isoform X1 [K04362; EC 2.7.10.1]
* PDGFRA (120588066): platelet-derived growth factor receptor alpha isoform X1 [K04363; EC 2.7.10.1]
* RAF1 (120621476): RAF proto-oncogene serine/threonine-protein kinase isoform X1 [K04366; EC 2.7.11.1]
* MAP2K1 (120604492): dual specificity mitogen-activated protein kinase kinase 1 isoform X1 [K04368; EC 2.7.12.2]
* MAP2K2 (120615382): dual specificity mitogen-activated protein kinase kinase 2 isoform X1 [K04369; EC 2.7.12.2]
* MAPK1 (120606851): mitogen-activated protein kinase 1 isoform X1 [K04371; EC 2.7.11.24]
* MAPK3 (120620121): LOW QUALITY PROTEIN: mitogen-activated protein kinase 3 [K04371; EC 2.7.11.24]
* MYC (120595433): myc proto-oncogene protein [K04377]
* TP53 (120589680): cellular tumor antigen p53 isoform X1 [K04451]
* AKT2 (120595669): RAC-beta serine/threonine-protein kinase isoform X1 [K04456; EC 2.7.11.1]
* AKT1 (120613959): RAC-alpha serine/threonine-protein kinase isoform X1 [K04456; EC 2.7.11.1]
* AKT3 (120619079): RAC-gamma serine/threonine-protein kinase isoform X1 [K04456; EC 2.7.11.1]
* ERBB2 (120611190): receptor tyrosine-protein kinase erbB-2 [K05083; EC 2.7.10.1]
* PDGFRB (120581545): platelet-derived growth factor receptor beta isoform X1 [K05089; EC 2.7.10.1]
* KIT (120588075): mast/stem cell growth factor receptor Kit isoform X1 [K05091; EC 2.7.10.1]
* FLT3 (120602461): receptor-type tyrosine-protein kinase FLT3 [K05092; EC 2.7.10.1]
* FGFR2 (120608860): fibroblast growth factor receptor 2 isoform X1 [K05093; EC 2.7.10.1]
* FGFR3 (120582906): fibroblast growth factor receptor 3 isoform X1 [K05094; EC 2.7.10.1]
* MET (120601224): hepatocyte growth factor receptor isoform X1 [K05099; EC 2.7.10.1]
* NTRK3 (120599263): neurotrophic tyrosine kinase, receptor type 3 [K05101; EC 2.7.10.1]
* RET (120594602): proto-oncogene tyrosine-protein kinase receptor Ret isoform X1 [K05126; EC 2.7.10.1]
* SLC1A5 (120617892): solute carrier family 1 (neutral amino acid transporter), member 5 [K05616]
* MTOR (120585826): serine/threonine-protein kinase mTOR [K07203; EC 2.7.11.1]
* SLC2A1 (120607180): solute carrier family 2, facilitated glucose transporter member 1 isoform X1 [K07299]
* SLC2A2 (120604383): solute carrier family 2, facilitated glucose transporter member 2 [K07593]
* KRAS (120618351): GTPase KRas isoform X1 [K07827]
* NRAS (120585069): GTPase NRas isoform X1 [K07828]
* SLC16A3 (120600128): MFS transporter, MCT family, solute carrier family 16 (monocarboxylic acid transporters), member 3 [K08180]
* HIF1A (120603731): hypoxia-inducible factor 1-alpha [K08268]
* SIRT3 (120614163): NAD-dependent protein deacetylase sirtuin-3, mitochondrial isoform X1 [K11413; EC 2.3.1.286]
* SIRT6 (120615463): NAD-dependent protein deacetylase sirtuin-6 [K11416; EC 2.3.1.286]
* PDK1 (120597169): pyruvate dehydrogenase (acetyl-transferring) kinase isozyme 1, mitochondrial isoform X1 [K12077; EC 2.7.11.2]
* GCK (120589556): hexokinase-4 isoform X1 [K12407; EC 2.7.1.2]
* SLC7A5 (120622908): solute carrier family 7 (L-type amino acid transporter), member 5 [K13780]
* TIGAR (120607307): fructose-2,6-bisphosphatase [K14634; EC 3.1.3.46]
* 120602827: protein SCO2 homolog, mitochondrial isoform X1 [K23755]

The pathway described above: Central carbon metabolism in cancer - Pteropus vampyrus (Indian flying fox)
KEGG pathway pgig05230
Class: Human Diseases > Cancer: overview

Malignant transformation of cells requires specific adaptations of cellular metabolism to support growth and survival. In the early twentieth century, Otto Warburg established that there are fundamental differences in the central metabolic pathways operating in malignant tissue. He showed that cancer cells consume a large amount of glucose, maintain high rate of glycolysis and convert a majority of glucose into lactic acid even under normal oxygen concentrations (Warburg's Effects). More recently, it has been recognized that the 'Warburg effect' encompasses a similarly increased utilization of glutamine. From the intermediate molecules provided by enhanced glycolysis and glutaminolysis, cancer cells synthesize most of the macromolecules required for the duplication of their biomass and genome. These cancer-specific alterations represent a major consequence of genetic mutations and the ensuing changes of signalling pathways in cancer cells. Three transcription factors, c-MYC, HIF-1 and p53, are key regulators and coordinate regulation of cancer metabolism in different ways, and many other oncogenes and tumor suppressor genes cluster along the signaling pathways that regulate c-MYC, HIF-1 and p53.
